Peptidoglycan biosynthesis in an organism or community that the file does not name
Subsystem of Model Exported from COBRA Toolbox (ashi198/GSMM_internship), a genome-scale metabolic model of an organism or community that the file does not name. It holds 7 reactions and 7 genes.
The model file names no subsystems; reactions are grouped by the subsystem or pathway that their identifiers have in BiGG, VMH, KEGG or MetaCyc, so a group may be only a fragment of its pathway.

- ATP + L-Lysine + UDP-N-acetylmuramoyl-L-alanyl-D-glutamate <=> ADP + Orthophosphate + UDP-N-acetylmuramoyl-L-alanyl-gamma-D-glutamyl-L-lysine in the unknownCompartment1. UDP-N-acetylmuramoyl-L-alanyl-D-glutamate:L-lysine gamma-ligase (ADP-forming);, encoded by COBRAProtein567 [WP_102298440.1]. Included by getKEGGModelForOrganism (using HMMs)
- ATP + D-Alanyl-D-alanine + UDP-N-acetylmuramoyl-L-alanyl-gamma-D-glutamyl-L-lysine <=> ADP + Orthophosphate + UDPMurNAc(oyl-L-Ala-D-gamma-Glu-L-Lys-D-Ala-D-Ala) in the unknownCompartment1. UDP-N-acetylmuramoyl-L-alanyl-D-glutamyl-L-lysine:alanyl-D-alanine ligase (ADP-forming), encoded by COBRAProtein553 [WP_198592815.1] or COBRAProtein566 [WP_102298443.1]. Included by getKEGGModelForOrganism (using HMMs)
- UDPMurNAc(oyl-L-Ala-D-gamma-Glu-L-Lys-D-Ala-D-Ala) + di-trans,poly-cis-Undecaprenyl phosphate <=> UMP + MurAc(oyl-L-Ala-D-gamma-Glu-L-Lys-D-Ala-D-Ala)-diphospho-undecaprenol in the unknownCompartment1. UDPMurAc(oyl-L-Ala-D-gamma-Glu-L-Lys-D-Ala-D-Ala):undecaprenyl-phosphate phospho-N-acetylmuramoyl-pentapeptide-transferase, encoded by COBRAProtein353 [WP_017109281.1]. Included by getKEGGModelForOrganism (using HMMs)
- UDP-N-acetylmuramoyl-L-alanyl-D-glutamyl-6-carboxy-L-lysyl-D-alanyl-D-alanine + di-trans,poly-cis-Undecaprenyl phosphate <=> UMP + Undecaprenyl-diphospho-N-acetylmuramoyl-L-alanyl-D-glutamyl-meso-2,6-diaminopimeloyl-D-alanyl-D-alanine in the unknownCompartment1. UDP-N-acetylmuramoyl-L-alanyl-gamma-D-glutamyl-meso-2,6-diaminopimeloyl-D-alanyl-D-alanine:undecaprenyl-phosphate phospho-N-acetylmuramoyl-pentapeptide-transferase, encoded by COBRAProtein353 [WP_017109281.1]. Included by getKEGGModelForOrganism (using HMMs)
- UDP-N-acetyl-alpha-D-glucosamine + Undecaprenyl-diphospho-N-acetylmuramoyl-L-alanyl-D-glutamyl-meso-2,6-diaminopimeloyl-D-alanyl-D-alanine <=> UDP + Undecaprenyl-diphospho-N-acetylmuramoyl-(N-acetylglucosamine)-L-alanyl-D-glutamyl-meso-2,6-diaminopimeloyl-D-alanyl-D-alanine in the unknownCompartment1. UDP-N-acetyl-D-glucosamine:undecaprenyl-diphospho-N-acetylmuramoyl-L-alanyl-gamma-D-glutamyl-meso-2,6-diaminopimeloyl-D-alanyl-D-alanine 4-beta-N-acetylglucosaminlytransferase, encoded by COBRAProtein705 [WP_102298447.1]. Included by getKEGGModelForOrganism (using HMMs)
- UDP-N-acetyl-alpha-D-glucosamine + MurAc(oyl-L-Ala-D-gamma-Glu-L-Lys-D-Ala-D-Ala)-diphospho-undecaprenol <=> UDP + Undecaprenyl-diphospho-N-acetylmuramoyl-(N-acetylglucosamine)-L-alanyl-gamma-D-glutamyl-L-lysyl-D-alanyl-D-alanine in the unknownCompartment1. UDP-N-acetyl-D-glucosamine:N-acetyl-alpha-D-muramyl(oyl-L-Ala-gamma-D-Glu-L-Lys-D-Ala-D-Ala)-diphosphoundecaprenol 4-beta-N-acetylglucosaminlytransferase, encoded by COBRAProtein705 [WP_102298447.1]. Included by getKEGGModelForOrganism (using HMMs)
- H2O + di-trans,poly-cis-Undecaprenyl diphosphate => Orthophosphate + di-trans,poly-cis-Undecaprenyl phosphate in the unknownCompartment1. undecaprenyl-diphosphate phosphohydrolase, encoded by COBRAProtein809 [WP_004735967.1] or COBRAProtein921 [WP_102298553.1]. Included by getKEGGModelForOrganism (using HMMs)